AGORA2 Salmonella enterica subsp enterica serovar Typhimurium str STm4: Valine, leucine, and isoleucine metabolism
Organism: Salmonella enterica subsp enterica serovar Typhimurium str STm4
36 reactions and 42 genes.

1. acyl-CoA dehydrogenase (Isobutiryl-CoA), EC 1.3.8.1
   2 isobutyryl-CoA(4-) + O2 => 2 2-Methylprop-2-enoyl-CoA + 2 H2O  (cytosol)
   Genes: B574_RS46155
   MetaNetX MNXR428

2. 2-Methylpropanoyl-coa[c]:(acceptor) 2,3-oxidoreductase, EC 1.3.8.1, 1.3.8.7, 1.3.99.12
   FAD + isobutyryl-CoA(4-) <=> 2-Methylprop-2-enoyl-CoA + FADH2  (cytosol)
   Genes: B574_RS49285
   MetaNetX MNXR81485

3. (2S)-alpha-Leucine 2,3-aminomutase
   L-leucine <=> (3R)-beta-Leucine  (cytosol)
   Genes: B574_RS46820 or WP_000367601.1

4. dihydroxy-acid dehydratase (2,3-dihydroxy-3-methylbutanoate), EC 4.2.1.9
   (R)-2,3-Dihydroxy-3-methylbutanoate => 3-methyl-2-oxobutanoate + H2O  (cytosol)
   Genes: 1218146.3.3592.peg or 1218146.3.4656.peg
   MetaNetX MNXR68691

5. 3-methyl-2-oxobutanoate synthase, EC 2.3.3.13, 4.1.3.12
   3-Carboxy-3-hydroxy-4-methylpentanoate + CoA + H+ <=> 3-methyl-2-oxobutanoate + Acetyl-CoA + H2O  (cytosol)
   Genes: 1218146.3.63.peg
   MetaNetX MNXR3135

6. Valine Transaminase, EC 2.6.1.42, 2.6.1.6
   2-Oxoglutarate + L-valine <=> 3-methyl-2-oxobutanoate + L-glutamate  (cytosol)
   Genes: 1218146.3.4657_18.peg
   KEGG R01214; MetaNetX MNXR96230

7. Valine-pyruvate aminotransferase, reversible, EC 2.6.1.66
   Pyruvate + L-valine <=> 3-methyl-2-oxobutanoate + L-alanine  (cytosol)
   Genes: 1218146.3.3741.peg
   MetaNetX MNXR5342

8. Isoleucine Transaminase, EC 2.6.1.42
   2-Oxoglutarate + L-isoleucine <=> 3-methyl-2-oxopentanoate + L-glutamate  (cytosol)
   Genes: 1218146.3.4657_18.peg
   Rhea 24804; KEGG R02199; MetaNetX MNXR96228

9. 2-oxoisovalerate dehydrogenase (acylating; 3-methyl-2-oxopentanoate), EC 1.2.1.25
   3-methyl-2-oxopentanoate + CoA + NAD+ => 2-methylbutanoyl-CoA(4-) + CO2 + NADH  (cytosol)
   MetaNetX MNXR79602

10. (S)-2-methylbutanoyl-coa[c]:acceptor 2,3-oxidoreductase, EC 1.3.8.1, 1.3.8.7, 1.3.99.12
   2-methylbutanoyl-CoA(4-) + FAD <=> 2-methylcrotonoyl-CoA(4-) + FADH2  (cytosol)
   Genes: B574_RS49285
   MetaNetX MNXR81481

11. (S)-2-methylbutanoyl-CoA:oxygen 2,3-oxidoreductase, EC 1.3.8.1
   2 2-methylbutanoyl-CoA(4-) + O2 => 2 2-methylcrotonoyl-CoA(4-) + 2 H2O  (cytosol)
   Genes: B574_RS46155
   MetaNetX MNXR79601

12. Leucine Transaminase, EC 2.6.1.42, 2.6.1.6, 2.6.1.67
   2-Oxoglutarate + L-leucine <=> 4-methyl-2-oxopentanoate + L-glutamate  (cytosol)
   Genes: 1218146.3.4657_18.peg
   Rhea 18324; KEGG R01090; MetaNetX MNXR96229

13. 2-oxoisovalerate dehydrogenase (acylating; 4-methyl-2-oxopentaoate), EC 1.2.1.25
   4-methyl-2-oxopentanoate + CoA + NAD+ <=> CO2 + Isovaleryl-CoA + NADH  (cytosol)
   MetaNetX MNXR3955

14. 3 hydroxyisobutyrate dehydrogenase, EC 1.1.1.31
   3-hydroxy-2-methylpropanoate + NAD+ => 2-methyl-3-oxopropanoate + H+ + NADH  (cytosol)
   Genes: WP_000206958.1 or (B574_RS47210 or B574_RS46435) or WP_000206958.1
   MetaNetX MNXR2960

15. methylmalonate-semialdehyde dehydrogenase, EC 1.2.1.27
   2-methyl-3-oxopropanoate + CoA + NAD+ => CO2 + NADH + Propanoyl-CoA  (cytosol)
   Genes: B574_RS36750
   MetaNetX MNXR3609

16. (2R,3S)-3-methylmalate:NAD+ oxidoreductase
   D-erythro-3-Methylmalate + NAD+ => 2-Oxobutanoate + CO2 + NADH  (cytosol)
   Genes: 1218146.3.62.peg

17. (S)-2-Aceto-2-hydroxybutanoate pyruvate-lyase (carboxylating), EC 2.2.1.6
   2-Oxobutanoate + Hydroxy ethyl Thiamin diphosphate <=> (S)-2-Aceto-2-hydroxybutanoate + Thiamine diphosphate  (cytosol)
   Genes: 1218146.3.3881_7.peg or 1218146.3.3882_6.peg or 1218146.3.4658_7.peg or 1218146.3.4659_6.peg or 1218146.3.66_6.peg or 1218146.3.67_7.peg
   MetaNetX MNXR79679

18. (S)-2-Aceto-2-hydroxybutanoate isomerase, EC 1.1.1.86, 5.4.99.3
   (S)-2-Aceto-2-hydroxybutanoate <=> (R)-3-Hydroxy-3-methyl-2-oxopentanoate  (cytosol)
   Genes: (B574_RS47555 or WP_000024948.1) or (B574_RS47555 or WP_000024948.1)
   MetaNetX MNXR76597

19. (R)-2,3-Dihydroxy-3-methylpentanoate:NADP+ oxidoreductase, EC 1.1.1.86
   (R)-2,3-Dihydroxy-3-methylpentanoate + NADP+ <=> (R)-3-Hydroxy-3-methyl-2-oxopentanoate + H+ + NADPH  (cytosol)
   Genes: (WP_000024948.1 or B574_RS47555) or (B574_RS47555 or WP_000024948.1)
   MetaNetX MNXR83171

20. ketol-acid reductoisomerase (2-Acetolactate), EC 1.1.1.86
   (S)-2-Aceto-2-hydroxybutanoate + H+ + NADPH <=> (R)-2,3-Dihydroxy-3-methylpentanoate + NADP+  (cytosol)
   Genes: 1218146.3.4651.peg

21. Dihydroxy-acid dehydratase (2,3-dihydroxy-3-methylpentanoate), EC 4.2.1.9
   (R)-2,3-Dihydroxy-3-methylpentanoate => 3-methyl-2-oxopentanoate + H2O  (cytosol)
   Genes: 1218146.3.3592.peg or 1218146.3.4656.peg
   MetaNetX MNXR79704

22. pyruvatethiamin diphosphate acetaldehydetransferase, EC 2.2.1.6
   H+ + Pyruvate + Thiamine diphosphate => CO2 + Hydroxy ethyl Thiamin diphosphate  (cytosol)
   Genes: B574_RS46340 or ((B574_RS47595 or B574_RS38505 or B574_RS34055) and (WP_001563086.1 or B574_RS38500 or B574_RS47590 or B574_RS34060)) or B574_RS38320 or WP_000168439.1 or B574_RS46340
   MetaNetX MNXR73600

23. 2-Acetolactate pyruvate-lyase (carboxylating), EC 2.2.1.6
   (S)-2-Acetolactate + Thiamine diphosphate <=> Hydroxy ethyl Thiamin diphosphate + Pyruvate  (cytosol)
   Genes: 1218146.3.3881_7.peg or 1218146.3.3882_6.peg or 1218146.3.4658_7.peg or 1218146.3.4659_6.peg or 1218146.3.66_6.peg or 1218146.3.67_7.peg
   MetaNetX MNXR70454

24. acetolactate synthase, EC 2.2.1.6
   H+ + 2 Pyruvate => (S)-2-Acetolactate + CO2  (cytosol)
   Genes: WP_000168439.1
   MetaNetX MNXR68259

25. (S)-2-Acetolactate isomerase, EC 5.4.99.3, 1.1.1.86
   (S)-2-Acetolactate <=> 2-Oxo-3-hydroxyisovalerate  (cytosol)
   Genes: 1218146.3.4651.peg
   MetaNetX MNXR74397

26. ketol-acid reductoisomerase (2,3-dihydroxy-3-methylbutanoate), EC 1.1.1.86
   (R)-2,3-Dihydroxy-3-methylbutanoate + NADP+ <=> 2-Oxo-3-hydroxyisovalerate + H+ + NADPH  (cytosol)
   Genes: 1218146.3.4651.peg
   MetaNetX MNXR74267

27. ketol-acid reductoisomerase (2,3-dihydroxy-3-methylbutanoate), EC 1.1.1.86
   (R)-2,3-Dihydroxy-3-methylbutanoate + NADP+ <=> (S)-2-Acetolactate + H+ + NADPH  (cytosol)
   Genes: 1218146.3.4651.peg
   MetaNetX MNXR69294

28. Lipoamide synthase, EC 1.2.4.1
   S-Acetyldihydrolipoamide + Thiamine diphosphate => Hydroxy ethyl Thiamin diphosphate + lipoamide  (cytosol)
   Genes: B574_RS38320
   MetaNetX MNXR79609

29. 3-isopropylmalate dehydrogenase (EC 1.1.1.85)
   3-Carboxy-2-hydroxy-4-methylpentanoate + NAD+ <=> 3-Carboxy-4-methyl-2-oxopentanoate + H+ + NADH  (cytosol)
   Genes: 1218146.3.62.peg
   MetaNetX MNXR3132

30. 2-Oxo-4-methyl-3-carboxypentanoate decarboxylation, EC 1.1.1.85
   3-Carboxy-4-methyl-2-oxopentanoate + H+ => 4-methyl-2-oxopentanoate + CO2  (cytosol)
   MetaNetX MNXR3962

31. 3-isopropylmalate dehydratase, EC 4.2.1.33
   3-Carboxy-2-hydroxy-4-methylpentanoate <=> 2-Isopropylmaleate + H2O  (cytosol)
   Genes: 1218146.3.295_15.peg or 1218146.3.296_16.peg or 1218146.3.60_16.peg or 1218146.3.61_15.peg
   MetaNetX MNXR3134

32. 2-isopropylmalate hydratase, EC 4.2.1.33
   2-Isopropylmaleate + H2O <=> 3-Carboxy-3-hydroxy-4-methylpentanoate  (cytosol)
   Genes: 1218146.3.295_15.peg or 1218146.3.296_16.peg or 1218146.3.60_16.peg or 1218146.3.61_15.peg
   MetaNetX MNXR3133

33. 2-Methylacetyl-CoA thiolase, EC 2.3.1.16
   2-methylacetoacetyl-CoA(4-) + CoA => Acetyl-CoA + Propanoyl-CoA  (cytosol)
   Genes: WP_001248125.1 or WP_000438778.1 or B574_RS46430 or B574_RS47215
   MetaNetX MNXR342

34. (2R,3S)-2-methylmalyl-CoA hydro-lyase (2-methylfumaryl-CoA-forming)
   L-erythro-3-Methylmalyl-CoA <=> H2O + H+ + Mesaconyl-CoA  (cytosol)
   Genes: B574_RS46435 or B574_RS47210

35. methylmalonate-semialdehyde dehydrogenase (propanol), EC 1.2.1.27
   CoA + NAD+ + Propanal => H+ + NADH + Propanoyl-CoA  (cytosol)
   Genes: B574_RS45205
   MetaNetX MNXR3606

36. methylmalonate-semialdehyde dehydrogenase (malonic semialdehyde), EC 1.2.1.27
   CoA + 3-oxopropanoate + NAD+ => Acetyl-CoA + CO2 + NADH  (cytosol)
   Genes: B574_RS36750
   MetaNetX MNXR3607